One subsystem of Tepidimicrobiaceae_MAG_10_testmultiplegenomes (TheMEMOLab/SalmonMicrobialGenomeAtlas_SMGA), a genome-scale metabolic model of an organism or community that the file does not name: 14 reactions and 3 genes.

reaction | equation | compartment | EC | gene rule | PMID
Carbamoyl-Phosphate Synthase (Glutamine-Hydrolysing) | 2 ATP + L-glutamine + Water + Bicarbonate -> 2 ADP + Carbamoyl phosphate + L-glutamate + 2 proton + hydrogenphosphate | cytosol | 6.3.5.5 | Tepidimicrobiaceae_MAG_10__testmultiplegenomes.RAST.CDS.1474 | -
CTP Synthase (Glutamine) | ATP + L-glutamine + Water + UTP -> ADP + CTP + L-glutamate + 2 proton + hydrogenphosphate | cytosol | 6.3.4.2 | Tepidimicrobiaceae_MAG_10__testmultiplegenomes.RAST.CDS.1474 | -
cytidine kinase (dCTP:Cytidine) | Cytidine + dCTP -> CMP + dCDP + proton | cytosol | - | Tepidimicrobiaceae_MAG_10__testmultiplegenomes.RAST.CDS.560 | -
cytidine kinase (dUTP:Cytidine) | Cytidine + dUTP -> CMP + dUDP + proton | cytosol | - | Tepidimicrobiaceae_MAG_10__testmultiplegenomes.RAST.CDS.560 | -
cytidine kinase (dATP:Cytidine) | Cytidine + dATP -> CMP + dADP + proton | cytosol | - | Tepidimicrobiaceae_MAG_10__testmultiplegenomes.RAST.CDS.560 | -
cytidine kinase (dGTP:Cytidine) | Cytidine + dGTP -> CMP + dGDP + proton | cytosol | - | Tepidimicrobiaceae_MAG_10__testmultiplegenomes.RAST.CDS.560 | -
cytidine kinase (dTTP:Cytidine) | Cytidine + dTTP -> CMP + dTDP + proton | cytosol | - | Tepidimicrobiaceae_MAG_10__testmultiplegenomes.RAST.CDS.560 | -
uridine kinase (UTP:Uridine) | Uridine + UTP -> proton + UDP + UMP | cytosol | - | Tepidimicrobiaceae_MAG_10__testmultiplegenomes.RAST.CDS.560 | -
uridine kinase (dCTP:Uridine) | dCTP + Uridine -> dCDP + proton + UMP | cytosol | - | Tepidimicrobiaceae_MAG_10__testmultiplegenomes.RAST.CDS.560 | -
uridine kinase (dUTP:Uridine) | dUTP + Uridine -> dUDP + proton + UMP | cytosol | - | Tepidimicrobiaceae_MAG_10__testmultiplegenomes.RAST.CDS.560 | -
uridine kinase (dATP:Uridine) | dATP + Uridine -> dADP + proton + UMP | cytosol | - | Tepidimicrobiaceae_MAG_10__testmultiplegenomes.RAST.CDS.560 | -
uridine kinase (dGTP:Uridine) | dGTP + Uridine -> dGDP + proton + UMP | cytosol | - | Tepidimicrobiaceae_MAG_10__testmultiplegenomes.RAST.CDS.560 | -
uridine kinase (dTTP:Uridine) | dTTP + Uridine -> dTDP + proton + UMP | cytosol | - | Tepidimicrobiaceae_MAG_10__testmultiplegenomes.RAST.CDS.560 | -
yUMP synthetase | alpha-D-Ribose 5-phosphate + uracil <-> Water + Pseudouridine 5-phosphate | cytosol | - | Tepidimicrobiaceae_MAG_10__testmultiplegenomes.RAST.CDS.664 | -

Genes: Tepidimicrobiaceae_MAG_10__testmultiplegenomes.RAST.CDS.1474, Tepidimicrobiaceae_MAG_10__testmultiplegenomes.RAST.CDS.560, Tepidimicrobiaceae_MAG_10__testmultiplegenomes.RAST.CDS.664

Subsystem: Pyrimidine synthesis